# De Novo Triacylglycerol Biosynthesis TG(22:0/22:1(13Z)/22:6(4Z,7Z,10Z,13Z,16Z,19Z)) (SMP0092274, PW093295)

Organism: Rattus norvegicus
Category: Metabolic

## Description
A triglyceride (TG, triacylglycerol, TAG, or triacylglyceride) is an ester derived from glycerol and three fatty acids. Triglycerides are the main constituents of body fat in humans and other animals, as well as vegetable fat. They are also present in the blood to enable the bidirectional transference of adipose fat and blood glucose from the liver, and are a major component of human skin oils (Wikipedia). De novo biosynthesis of triglycerides is also known as the phosphatidic acid pathway, and it is mainly associated with the liver and adipose tissue. All membrane-localized enzymes are coloured dark green in the image. First, dihydroxyacetone phosphate (or glycerone phosphate) from glycolysis is used by the cytosolic enzyme glycerol-3-phosphate dehydrogenase [NAD(+)] to synthesize sn-glycerol 3-phosphate. Second, the mitochondrial outer membrane enzyme glycerol-3-phosphate acyltransferase esterifies an acyl-group to the sn-1 position of sn-glycerol 3-phosphate to form 1-acyl-sn-glycerol 3-phosphate (lysophosphatidic acid or LPA). The next three steps are localized to the endoplasmic reticulum membrane. The enzyme 1-acyl-sn-glycerol-3-phosphate acyltransferase converts LPA into phosphatidic acid (1,2-diacyl-sn-glycerol 3-phosphate) by esterifying an acyl-group to the sn-2 position of the glycerol backbone. Next, magnesium-dependent phosphatidate phosphatase catalyzes the conversion of phosphatidic acid into diacylglycerol. Last, the enzyme diacylglycerol O-acyltransferase synthesizes triacylglycerol from diacylglycerol and a fatty acyl-CoA.

## Proteins
Glycerol-3-phosphate dehydrogenase [NAD(+)] (Gpd1l, D3ZAP9); Glycerol-3-phosphate acyltransferase 2, mitochondrial (Gpat2, D3ZI76); 1-acylglycerol-3-phosphate O-acyltransferase 1; Lipin 2; Diacylglycerol O-acyltransferase 1 (Dgat1, Q9ERM3)

## Metabolites
Coenzyme A; DG(22:0/22:1(13Z)/0:0); Dihydroxyacetone phosphate; Docosahexaenoyl-CoA; Docosanoyl-CoA; Erucoyl-CoA; Glycerol 3-phosphate; Hydrogen Ion; LPA(22:0/0:0); NAD; NADH; PA(22:0/22:1(13Z)); Phosphate; TG(22:0/22:1(13Z)/22:6(4Z,7Z,10Z,13Z,16Z,19Z)); Water

## Steps
1. NADH + Dihydroxyacetone phosphate + Hydrogen Ion => NAD + Glycerol 3-phosphate; catalysed by Glycerol-3-phosphate dehydrogenase [NAD(+)], cytoplasmic (Gpd1l)
2. Docosanoyl-CoA + Glycerol 3-phosphate => Coenzyme A + LPA(22:0/0:0); catalysed by Glycerol-3-phosphate acyltransferase 2, mitochondrial (Gpat2)
3. Transport: LPA(22:0/0:0) [Mitochondrial Outer Membrane] => LPA(22:0/0:0) [Endoplasmic Reticulum Membrane]
4. LPA(22:0/0:0) + Erucoyl-CoA => Coenzyme A + PA(22:0/22:1(13Z)); catalysed by 1-acylglycerol-3-phosphate O-acyltransferase 1
5. Water + PA(22:0/22:1(13Z)) => DG(22:0/22:1(13Z)/0:0) + Phosphate; catalysed by Lipin 2
6. Docosahexaenoyl-CoA + DG(22:0/22:1(13Z)/0:0) => Coenzyme A + TG(22:0/22:1(13Z)/22:6(4Z,7Z,10Z,13Z,16Z,19Z)); catalysed by Diacylglycerol O-acyltransferase (Dgat1)

## Linked pathways
Glycolysis via Dihydroxyacetone phosphate